Model Exported from COBRA Toolbox (emilpaulitz/PCM): THF biosynthesis
Organism: an organism or community that the file does not name
10 reactions and 6 genes.

reaction | equation | compartment | EC | gene rule | PMID
R00942: Folylpolyglutamate synthase, second glutamate | Adenosine 5-triphosphate + Glutamate + 2 H+, proton + 5,6,7,8-Tetrahydrofolate + 7.36458 prot_G01323 -> Adenosine 5-diphosphate + Orthophosphate + THF-L-glutamate; Tetrahydropteroyldiglutamate; | chloroplast | 6.3.2.17 | ATJea_5G14850 | -
R00942_REV: Folylpolyglutamate synthase, second glutamate (reversible) | Adenosine 5-diphosphate + Orthophosphate + THF-L-glutamate; Tetrahydropteroyldiglutamate; + 7.36458 prot_G01323 -> Adenosine 5-triphosphate + Glutamate + 2 H+, proton + 5,6,7,8-Tetrahydrofolate | chloroplast | 6.3.2.17 | ATJea_5G14850 | -
R04241: Folylpolyglutamate synthase, third glutamate | Adenosine 5-triphosphate + Glutamate + THF-L-glutamate; Tetrahydropteroyldiglutamate; + 7.36458 prot_G01323 -> Adenosine 5-diphosphate + Orthophosphate + Tetrahydropteroyltri-L-glutamate | chloroplast | 6.3.2.17 | ATJea_5G14850 | -
R04241_REV: Folylpolyglutamate synthase, third glutamate (reversible) | Adenosine 5-diphosphate + Orthophosphate + Tetrahydropteroyltri-L-glutamate + 7.36458 prot_G01323 -> Adenosine 5-triphosphate + Glutamate + THF-L-glutamate; Tetrahydropteroyldiglutamate; | chloroplast | 6.3.2.17 | ATJea_5G14850 | -
R01716: chorismate:L-glutamine aminotransferase; 2.6.1.85 | Glutamine + H+, proton + Chorismate + 10.8744 prot_G00587 -> Glutamate + 4-Amino-4-deoxychorismate | chloroplast | 2.6.1.85 | ATJea_2G28100 | -
R05553_EXP_1: 4-amino-4-deoxychorismate pyruvate-lyase; 4.1.3.38 | 4-Amino-4-deoxychorismate + 1.65191 prot_A0A1I9LMN9 + 1.46902 prot_G00573 + 0.636535 prot_G01259 -> Pyruvate + H+, proton + 4-Aminobenzoate; p-ABA | chloroplast | 4.1.3.38 | ATJea_2G28830 and ATJea_5G56620 and At3g55870 | -
Tr_pABA: p-ABA transporter, precursor for THF production | 4-Aminobenzoate; p-ABA [chloroplast] -> 4-Aminobenzoate; p-ABA [cytosol] + THF biosynthesis ex-/import constraint [chloroplast] | several | - | - | -
Tr_THF | 5,6,7,8-Tetrahydrofolate [cytosol] + THF biosynthesis ex-/import constraint [chloroplast] -> 5,6,7,8-Tetrahydrofolate [chloroplast] | several | - | - | -
Tr_THF_REV: Tr_THF (reversible) | 5,6,7,8-Tetrahydrofolate [chloroplast] -> 5,6,7,8-Tetrahydrofolate [cytosol] + THF biosynthesis ex-/import constraint [chloroplast] | several | - | - | -
R05553_EXP_2: 4-amino-4-deoxychorismate pyruvate-lyase; 4.1.3.38 | 4-Amino-4-deoxychorismate + 1.46902 prot_G00573 + 0.636535 prot_G01259 + 1.66292 prot_P32068 -> Pyruvate + H+, proton + 4-Aminobenzoate; p-ABA | chloroplast | 4.1.3.38 | ATJea_2G28830 and ATJea_5G56620 and At5g05730 | -

Genes: ATJea_5G14850, ATJea_2G28100, ATJea_2G28830, ATJea_5G56620, At3g55870, At5g05730